Arginine and proline metabolism in an organism or community that the file does not name
Subsystem of GCF_019131515.1 (pascalaldo/bigg_models_data), a genome-scale metabolic model of an organism or community that the file does not name. It holds 18 reactions and 17 genes.
The model file names no subsystems; reactions are grouped by the subsystem or pathway that their identifiers have in BiGG, VMH, KEGG or MetaCyc, so a group may be only a fragment of its pathway.

1. Aminobutyraldehyde dehydrogenase, EC 1.2.1.-, 1.2.1.19, 1.2.1.3
   4-Aminobutanal + H2O + NAD+ => 4-Aminobutanoate + 2 H+ + NADH  (cytosol)
   Genes: CLOINNGCF_019131515_05285

2. Acetylornithine deacetylase, EC 3.5.1.14, 3.5.1.16
   N2-Acetyl-L-ornithine + H2O => Acetate + Ornithine  (cytosol)
   Genes: CLOINNGCF_019131515_03095

3. Ornithine carbamoyltransferase, EC 2.1.3.3
   Carbamoyl phosphate + Ornithine <=> L-Citrulline + H+ + Phosphate  (cytosol)
   Genes: CLOINNGCF_019131515_04450

4. Argininosuccinate synthase, EC 6.3.4.5
   L-Aspartate + ATP + L-Citrulline => AMP + N(omega)-(L-Arginino)succinate + H+ + Diphosphate  (cytosol)
   Genes: CLOINNGCF_019131515_04420

5. Argininosuccinate lyase, EC 4.3.2.1
   N(omega)-(L-Arginino)succinate <=> L-Arginine + Fumarate  (cytosol)
   Genes: CLOINNGCF_019131515_04425

6. Acetylornithine transaminase, EC 2.6.1.11
   N2-Acetyl-L-ornithine + 2-Oxoglutarate <=> N-Acetyl-L-glutamate 5-semialdehyde + L-Glutamate  (cytosol)
   Genes: CLOINNGCF_019131515_04445

7. N-acetyl-g-glutamyl-phosphate reductase, EC 1.2.1.38
   N-Acetyl-L-glutamate 5-semialdehyde + NADP+ + Phosphate <=> N-Acetyl-L-glutamyl 5-phosphate + H+ + NADPH  (cytosol)
   Genes: CLOINNGCF_019131515_04430

8. N-acetylglutamate synthase, EC 2.3.1.1
   Acetyl-CoA + L-Glutamate => N-Acetyl-L-glutamate + CoA + H+  (cytosol)
   Genes: CLOINNGCF_019131515_04435

9. Acetylglutamate kinase, EC 2.7.2.8
   N-Acetyl-L-glutamate + ATP => N-Acetyl-L-glutamyl 5-phosphate + ADP  (cytosol)
   Genes: CLOINNGCF_019131515_04440

10. Glutamate 5-kinase, EC 2.7.2.11
   ATP + L-Glutamate => ADP + L-Glutamate 5-phosphate  (cytosol)
   Genes: CLOINNGCF_019131515_22035

11. Glutamate-5-semialdehyde dehydrogenase, EC 1.2.1.41
   L-Glutamate 5-phosphate + H+ + NADPH => L-Glutamate 5-semialdehyde + NADP+ + Phosphate  (cytosol)
   Genes: CLOINNGCF_019131515_22040

12. L-glutamate 5-semialdehyde dehydratase (spontaneous)
   L-Glutamate 5-semialdehyde => 1-Pyrroline-5-carboxylate + H2O + H+  (cytosol)
   Genes: none (spontaneous)

13. Pyrroline-5-carboxylate reductase, EC 1.5.1.2
   1-Pyrroline-5-carboxylate + 2 H+ + NADPH => NADP+ + L-Proline  (cytosol)
   Genes: CLOINNGCF_019131515_07350 or CLOINNGCF_019131515_21995

14. Pyrroline-5-carboxylate reductase(nadh), EC 1.5.1.2, 1.5.99.8
   1-Pyrroline-5-carboxylate + 2 H+ + NADH => NAD+ + L-Proline  (cytosol)
   Genes: CLOINNGCF_019131515_07350 or CLOINNGCF_019131515_21995

15. Aminopeptidase (pro-gly)
   H2O + L-Prolinylglycine => Glycine + L-Proline  (cytosol)
   Genes: CLOINNGCF_019131515_00635

16. Carbamoyl-phosphate synthase (glutamine-hydrolysing), EC 6.3.5.5
   2 ATP + L-Glutamine + H2O + Bicarbonate => 2 ADP + Carbamoyl phosphate + L-Glutamate + 2 H+ + Phosphate  (cytosol)
   Genes: CLOINNGCF_019131515_04415 or (CLOINNGCF_019131515_07950 and CLOINNGCF_019131515_07955)

17. L hydroxyproline reductase  NADP, EC 1.5.1.12, 1.5.1.2
   L 1 Pyrroline 3 hydroxy 5 carboxylate + 2 H+ + NADPH <=> Trans 4 Hydroxy L proline + NADP+  (cytosol)
   Genes: CLOINNGCF_019131515_07350

18. Trans-4-Hydroxy-L-proline:NAD+ 5-oxidoreductase Arginine and proline metabolism EC:1.5.1.2, EC 1.5.1.12
   Trans 4 Hydroxy L proline + NAD+ <=> L 1 Pyrroline 3 hydroxy 5 carboxylate + 2 H+ + NADH  (cytosol)
   Genes: CLOINNGCF_019131515_07350

Genes: CLOINNGCF_019131515_05285, CLOINNGCF_019131515_04440, CLOINNGCF_019131515_04435, CLOINNGCF_019131515_03095, CLOINNGCF_019131515_04445, CLOINNGCF_019131515_04430, CLOINNGCF_019131515_00635, CLOINNGCF_019131515_04425, CLOINNGCF_019131515_04420, CLOINNGCF_019131515_04415, CLOINNGCF_019131515_07950, CLOINNGCF_019131515_07955, CLOINNGCF_019131515_22040, CLOINNGCF_019131515_22035, CLOINNGCF_019131515_07350, CLOINNGCF_019131515_04450, CLOINNGCF_019131515_21995